Gut microbiome atlas model msp_0256: Valine, leucine and isoleucine degradation
Organism: Bacteroides sp. CAG:462 & sp. Marseille-P3684 (metagenomic species pangenome msp_0256)
8 reactions.
The model file names no subsystems; reactions are grouped by the subsystem or pathway that their identifiers have in BiGG, VMH, KEGG or MetaCyc, so a group may be only a fragment of its pathway.

reaction | equation | compartment | EC | gene rule | PMID
(R)-2-Methyl-3-oxopropanoyl-CoA CoA-carbonylmutase | L-methylmalonyl-CoA <=> Succinyl-CoA | cytosol | 5.4.99.2 | - | -
L-Leucine:2-oxoglutarate aminotransferase | 2-Oxoglutarate + L-Leucine <=> L-Glutamate + 4MOP | cytosol | 2.6.1.42, 2.6.1.6, 2.6.1.67 | - | -
L-Valine:2-oxoglutarate aminotransferase | 2-Oxoglutarate + L-Valine <=> L-Glutamate + 3-Methyl-2-oxobutanoate | cytosol | 2.6.1.42, 2.6.1.6 | - | -
L-Isoleucine:2-oxoglutarate aminotransferase | 2-Oxoglutarate + L-Isoleucine <=> L-Glutamate + 3MOP | cytosol | 2.6.1.42 | - | -
Propanoyl-CoA:carbon-dioxide ligase (ADP-forming) | ATP + Propionyl-CoA + H2CO3 => ADP + Phosphate + H+ + D-methylmalonyl-CoA | cytosol | 6.4.1.3 | - | -
(R)-2-Methyl-3-oxopropanoyl-CoA 2-epimerase | L-methylmalonyl-CoA <=> D-methylmalonyl-CoA | cytosol | 5.1.99.1 | - | -
3-Methylbutanoyl-CoA:(acceptor) 2,3-oxidoreductase | FADH2 + Dimethylacryloyl-CoA => FAD + Isovaleryl-CoA | cytosol | 1.3.99.3, 1.3.99.10 | - | -
3-Methylcrotonoyl-CoA:carbon-dioxide ligase (ADP-forming) | ATP + H2CO3 + Dimethylacryloyl-CoA <=> ADP + Phosphate + H+ + 3-Methylglutaconyl-CoA | cytosol | 6.4.1.4 | - | -